A KEGG organism pathway
Organism: Chlamydia pneumoniae LPCoLN (Prokaryotes > Bacteria > Chlamydiota > Chlamydia)
The steps and any description are KEGG's general ones. This genome's genes are matched to them by orthology.
Only part of this genome's gene assignments is listed here.

Genes:
- CPK_ORF00224: putative general secretion pathway protein E [K02454; EC 7.4.2.8]
- secA (CPK_ORF00248): preprotein translocase, SecA subunit [K03070; EC 7.4.2.8]
- secE (CPK_ORF00582): preprotein translocase subunit SecE [K03073]
- secG (CPK_ORF00491): preprotein translocase subunit SecG [K03075]
- secY (CPK_ORF00029): preprotein translocase subunit SecY [K03076]
- ffh (CPK_ORF00627): signal recognition particle protein [K03106; EC 3.6.5.4]
- ftsY (CPK_ORF00386): fused signal recognition particle receptor [K03110]
- yajC (CPK_ORF00293): preprotein translocase subunit YajC [K03210]
- CPK_ORF00111: type III secretion apparatus H+-transporting two-sector ATPase [K03224; EC 7.4.2.8]
- ascV (CPK_ORF00831): type III secretion protein V [K03230]
- secDF (CPK_ORF01078): SecD/SecF fusion protein [K12257]

The pathway described above: Bacterial secretion system - Chlamydia pneumoniae LPCoLN
KEGG pathway clp03070
Class: Environmental Information Processing > Membrane transport
